Aromatic Compounds Degradation, B Ketoadipate pathway in an organism or community that the file does not name
Subsystem of SRR9275519.asm1 (Gibbons-Lab/2021_microbiome_course_data), a genome-scale metabolic model of an organism or community that the file does not name. It holds 4 reactions and 1 gene.
The model file names no subsystems; reactions are grouped by the subsystem or pathway that their identifiers have in BiGG, VMH, KEGG or MetaCyc, so a group may be only a fragment of its pathway.

1. 3-oxoadipate enol-lactone hydrolase, EC 3.1.1.24
   5-Oxo-4,5-dihydrofuran-2-acetate + H2O -> 3-Oxoadipate + H+  (cytosol)

2. 3-oxoadipate CoA-transferase, EC 2.8.3.6
   3-Oxoadipate + Succinyl-CoA -> 3-Oxoadipyl-CoA + Succinate  (cytosol)

3. Protocatechuate 3 4 dioxygenase, EC 1.13.11.3
   3,4-Dihydroxybenzoate + O2 -> Cis,cis-Butadiene-1,2,4-tricarboxylate + 2 H+  (cytosol)

4. 3 carboxy cis cis muconate cycloisomerase, EC 5.5.1.2
   Cis,cis-Butadiene-1,2,4-tricarboxylate + H+ -> 4-Carboxymuconolactone  (cytosol)
   Genes: k141_20_27